One subsystem of PSTv4_post_ensemble1 (gregmedlock/psy_recon), a genome-scale metabolic model of an organism or community that the file does not name: 3 reactions and 5 genes.

1. N-acetyl-g-glutamyl-phosphate reductase, EC 1.2.1.38
   NADP + Phosphate + 2-Acetamido-5-oxopentanoate -> NADPH + n-acetylglutamyl-phosphate  (cytosol)
   Genes: PSPTO_0604

2. urease, EC 3.5.1.5
   Urea + 2 H+ + H2O -> CO2 + 2 NH3  (cytosol)
   Genes: PSPTO_4895 or (PSPTO_4891 and PSPTO_4894)

3. acetylornithine deacetylase, EC 3.5.1.14, 3.5.1.16
   H2O + N-Acetylornithine <-> Acetate + Ornithine  (cytosol)
   Genes: PSPTO_0323

Genes: PSPTO_0604, PSPTO_4895, PSPTO_4891, PSPTO_4894, PSPTO_0323

Subsystem: Urea cycle and metabolism of amino groups